thiamine salvage II in an organism or community that the file does not name
Subsystem of bin_019 (David-Lee86/min-com-choc), a genome-scale metabolic model of an organism or community that the file does not name. It holds 3 reactions and 3 genes.

reaction | equation | compartment | EC | gene rule | PMID
THIAZOLSYN3-RXN: ATP:4-methyl-5-(2-hydroxyethyl)-thiazole 2-phosphotransferase | ATP + 5-(2-hydroxyethyl)-4-methylthiazole → H+ + ADP + 4-methyl-5-(2-phosphooxyethyl)thiazole | cytosol | - | bin_019_contig15_933583_934251_- | -
THI-P-SYN-RXN: 2-Methyl-4-amino-5-hydroxymethylpyrimidine-diphosphate:4-methyl-5- | 4-methyl-5-(2-phosphooxyethyl)thiazole + 4-amino-2-methyl-5-(diphosphooxymethyl)pyrimidine + H+ → thiamine phosphate + diphosphate | cytosol | - | bin_019_contig24_3576_4226_- | -
THI-P-KIN-RXN: ATP:thiamin-phosphate phosphotransferase | thiamine phosphate + ATP → thiamine diphosphate + ADP | cytosol | - | bin_019_contig7_7217_8194_- | -

Genes: bin_019_contig15_933583_934251_-, bin_019_contig24_3576_4226_-, bin_019_contig7_7217_8194_-